One subsystem of Path2Models BMID000000142022, a genome-scale metabolic model of Methylacidiphilum infernorum (isolate V4): 2 reactions and 7 genes.
The model assigns no subsystems; reactions are grouped by the KEGG pathway of their KEGG reaction, so a group may be only a fragment of its pathway. Arrows are two-way because the pipeline did not curate directions.

- 2-oxoglutarate + L-phenylalanine <-> keto-phenylpyruvate + L-glutamate in the intracellular. L-Phenylalanine:2-oxoglutarate aminotransferase (EC 2.6.1.1, 2.6.1.24, 2.6.1.42, 2.6.1.5, 2.6.1.57, 2.6.1.58, 2.6.1.60, 2.6.1.7, 2.6.1.9), encoded by Minf_0206 or Minf_1369 or MetaCyc_GJEI_212_MONOMER or MetaCyc_GJEI_675_MONOMER or MetaCyc_GJEI_1397_MONOMER or MetaCyc_GJEI_288_MONOMER or MetaCyc_GJEI_1358_MONOMER.
- pyruvate + L-phenylalanine <-> keto-phenylpyruvate + L-alanine zwitterion in the intracellular. L-phenylalanine:pyruvate aminotransferase (EC 2.6.1.58), encoded by Minf_0206 or Minf_1369.

Subsystem: Tropane, piperidine and pyridine alkaloid biosynthesis